Cardiolipin Biosynthesis CL(22:6(4Z,7Z,10Z,13Z,16Z,19Z)/22:5(4Z,7Z,10Z,13Z,16Z)/16:0/16:0) (SMP0341165)

Organism: Mus musculus
Category: Metabolite Pathway / Metabolic

Description:
Cardiolipin (CL) is an important component of the inner mitochondrial membrane where it constitutes about 20% of the total lipid composition. It is essential for the optimal function of numerous enzymes that are involved in mitochondrial energy metabolism (Wikipedia). Cardiolipin biosynthesis occurs mainly in the mitochondria, but there also exists an alternative synthesis route for CDP-diacylglycerol that takes place in the endoplasmic reticulum. This second route may supplement this pathway. All membrane-localized enzymes are coloured dark green in the image. First, dihydroxyacetone phosphate (or glycerone phosphate) from glycolysis is used by the cytosolic enzyme glycerol-3-phosphate dehydrogenase [NAD(+)] to synthesize sn-glycerol 3-phosphate. Second, the mitochondrial outer membrane enzyme glycerol-3-phosphate acyltransferase esterifies an acyl-group to the sn-1 position of sn-glycerol 3-phosphate to form 1-acyl-sn-glycerol 3-phosphate (lysophosphatidic acid or LPA). Third, the enzyme 1-acyl-sn-glycerol-3-phosphate acyltransferase converts LPA into phosphatidic acid (PA or 1,2-diacyl-sn-glycerol 3-phosphate) by esterifying an acyl-group to the sn-2 position of the glycerol backbone. PA is then transferred to the inner mitochondrial membrane to continue cardiolipin synthesis. Fourth, magnesium-dependent phosphatidate cytidylyltransferase catalyzes the conversion of PA into CDP-diacylglycerol. Fifth, CDP-diacylglycerol--glycerol-3-phosphate 3-phosphatidyltransferase synthesizes phosphatidylglycerophosphate (PGP). Sixth, phosphatidylglycerophosphatase and protein-tyrosine phosphatase dephosphorylates PGP to form phosphatidylglycerol (PG). Last, cardiolipin synthase catalyzes the synthesis of cardiolipin by transferring a phosphatidyl group from a second CDP-diacylglycerol to PG. It requires a divalent metal cation cofactor.

References:
PMID 3027100, PMID 3755721, PMID 3015943, PMID 1721057, PMID 16682971, PMID 16141072